One subsystem of EMBL GEMs Prevotella aff ruminicola Tc2 24 TC2 24, a genome-scale metabolic model of Prevotella aff ruminicola Tc2 24 TC2 24: 3 reactions and 1 gene.
The model file names no subsystems; reactions are grouped by the subsystem or pathway that their identifiers have in BiGG, VMH, KEGG or MetaCyc, so a group may be only a fragment of its pathway.

- 2 Fe3+ [extracellular space] + Ubiquinol [cytosol] → 2 Fe2+ [extracellular space] + 2 H+ [extracellular space] + Ubiquinone [cytosol]. Quinon:iron(III) oxidoreductase, no gene assigned.
- 2 H2 + NADP+ + Ferredoxin (oxidized form 4:2) ⇌ 3 H+ + NADPH + Ferredoxin (reduced form 4:2) in the cytosol. Ferredoxin NADPH linked hydrogenase, no gene assigned.
- 3 H+ [cytosol] + NADH [cytosol] + Ubiquinone [cytosol] → NAD+ [cytosol] + 2 H+ [extracellular space] + Ubiquinol [cytosol]. NADH dehydrogenase, encoded by WP_091914142.1.

Subsystem: Energy Metabolism